Pathway: Oxidative phosphorylation - Burkholderia pseudomallei NAU35A-3
KEGG pathway bpsa00190
Organism: Burkholderia pseudomallei NAU35A-3 (Prokaryotes > Bacteria > Betaproteobacteria > Burkholderia)
The steps and any description are KEGG's general ones. This genome's genes are matched to them by orthology.
Class: Metabolism > Energy metabolism

Reactions
- Ubiquinone + NADH + H+ => Ubiquinol + NAD+. Ubiquinone + NADH + H+ + 4 H+ <=> Ubiquinol + NAD+ + 4 H+ (R11945, EC 7.1.1.2). Catalysed by NADH-quinone oxidoreductase subunit A: BBU_993; NADH-quinone oxidoreductase subunit B: ndufs7 (BBU_2485), BBU_992; NADH-quinone oxidoreductase subunit C: nuoC (BBU_991).

Modules complete in this genome
- Cytochrome bd ubiquinol oxidase (M00153)
- NADH:quinone oxidoreductase, prokaryotes (M00144)
- Succinate dehydrogenase, prokaryotes (M00149)
- Cytochrome bc1 complex respiratory unit (M00151)
- Cytochrome c oxidase, prokaryotes (M00155)
- Cytochrome o ubiquinol oxidase (M00417)
- F-type ATPase, prokaryotes and chloroplasts (M00157)
